Glycine, serine and threonine metabolism in Fusobacterium nucleatum subsp. nucleatum ATCC 23726
Subsystem of 525283.9 (emmamglass/PATHGENN), a genome-scale metabolic model of Fusobacterium nucleatum subsp. nucleatum ATCC 23726. It holds 16 reactions and 16 genes.
The model file names no subsystems; reactions are grouped by the subsystem or pathway that their identifiers have in BiGG, VMH, KEGG or MetaCyc, so a group may be only a fragment of its pathway.
Identifiers like kci:CKCE_0405 are KEGG genes, often of other species, which seem to stand in for this genome's matching genes.

reaction | equation | compartment | EC | gene rule | PMID
rxn33374_c: Aspartate-Semialdehyde Dehydrogenase | 4-Phospho-L-aspartate + NADPH + H+ <=> L-Aspartate4-semialdehyde + NADP + Phosphate | cytosol | 1.2.1.11 | kci:CKCE_0405 | -
rxn16642_c: N2-acetyl-L-2,4-diaminobutanoate amidohydrolase | (2S)-2-acetamido-4-aminobutanoate + H2O <=> Acetate + L-2,4-Diaminobutyrate | cytosol | 3.5.1.-, 3.5.1.125 | echi:FKX85_16955 | -
rxn04787_c: L-2,4-diaminobutyrate acetyltransferase | Acetyl-CoA + L-2,4-Diaminobutyrate => N-gamma-Acetyldiaminobutyrate + CoA + H+ | cytosol | 2.3.1.178 | ahs:AHALO_1552 | -
rxn30143_c: L-serine dehydratase | L-Threonine => 2-Oxobutyrate + NH3 | cytosol | 4.3.1.19 | fnu:FN1411 | -
rxn32727_c: D-Serine Ammonia-Lyase | D-Serine => NH3 + Pyruvate | cytosol | 4.3.1.18 | fnu:FN0553 or vsh:BSZ05_20300 | -
rxn38981_c: Rxn0-5234.M.Chlamyexp.L-Allo-Threonine | L-Allothreonine <=> Glycine + Acetaldehyde | cytosol | 4.1.2.48, 4.1.2.49, 4.1.2.5 | fnu:FN0810 | -
rxn38130_c: 5,10-Methylenetetrahydrofolate:glycine hydroxymethyltransferase | L-Serine + Tetrahydrofolate <=> 5-10-Methylenetetrahydrofolate + H2O + Glycine | cytosol | 2.1.2.1 | fnc:HMPREF0946_01282 | -
rxn35214_c: Threonine Aldolase | L-Threonine <=> Glycine + Acetaldehyde | cytosol | 4.1.2.5 | fnu:FN0810 | -
rxn31801_c: Phosphoglycerate Dehydrogenase | 3-Phosphoglycerate + NAD <=> 3-Phosphonooxypyruvate + NADH + H+ | cytosol | 1.1.1.95 | fnu:FN0965 | -
rxn01142_c: Creatine amidinohydrolase | Creatine + H2O => Sarcosine + Urea | cytosol | 3.5.3.3 | cfn:CFAL_02435 | -
rxn31075_c: SARCOX-RXN | H2O + O2 + Sarcosine => Formaldehyde + H2O2 + Glycine | cytosol | 1.5.3.1 | ctc:CTC_02435 | -
rxn38153_c: ATP:L-homoserine O-phosphotransferase | ATP + L-Homoserine => O-Phospho-L-homoserine + ADP + H+ | cytosol | 2.7.1.39 | fnu:FN0922 | -
rxn30983_c: L-O-Phosphoserine phosphohydrolase | phosphoserine + H2O => Phosphate + L-Serine | cytosol | 3.1.3.3 | bwd:CT694_11075 | -
rxn33994_c: Tryptophan Synthase | L-Serine + Indoleglycerol phosphate <=> H2O + L-Tryptophan + Glyceraldehyde3-phosphate | cytosol | 4.2.1.20 | fne:FSDG_01183 | -
rxn32961_c: L-Serine Ammonia-Lyase | L-Serine => NH3 + Pyruvate | cytosol | 4.2.1.13, 4.3.1.17, 4.3.1.19 | fnu:FN1411 or fnu:FN1106 | -
rxn06044_c: Cdp-Diacylglycerol:L-Serine 3-Phosphatidyltransferase | L-Serine + CDP-diacylglycerol <=> CMP + H+ + ps_BS | cytosol | 2.7.8.8 | fnu:FN0991 | -